Path2Models BMID000000140567: Tryptophan metabolism
Organism: Mycoplasma hyopneumoniae (strain 232)
2 reactions and 1 gene.
The model assigns no subsystems; reactions are grouped by the KEGG pathway of their KEGG reaction, so a group may be only a fragment of its pathway. Arrows are two-way because the pipeline did not curate directions.

- H2O + quinolinate(2-) <=> cis,cis-2-amino-3-(3-oxoprop-1-enyl)but-2-enedioate in the intracellular. R04293, no gene assigned.
- H2O + indole-3-acetamide <=> NH4(+) + indole-3-acetate in the intracellular. Indole-3-acetamide amidohydrolase (EC 3.5.1.4), encoded by MetaCyc_GH8B_29_MONOMER.